Glutathione metabolism in Paenibacillus sp. (strain JDR-2)
Subsystem of Path2Models BMID000000142012, a genome-scale metabolic model of Paenibacillus sp. (strain JDR-2). It holds 19 reactions and 24 genes.
The model assigns no subsystems; reactions are grouped by the KEGG pathway of their KEGG reaction, so a group may be only a fragment of its pathway. Arrows are two-way because the pipeline did not curate directions.

- CO(2) + D-ribulose 5-phosphate(2-) + NADPH <-> 6-phosphonatooxy-D-gluconate + NADP(+) in the intracellular. 6-phospho-D-gluconate:NADP+ 2-oxidoreductase (decarboxylating) (EC 1.1.1.-, 1.1.1.44), encoded by Pjdr2_3810 or MetaCyc_GH5H_1336_MONOMER or MetaCyc_GH5H_3899_MONOMER. KEGG R01528.
- H(+) + 6-phospho-2-dehydro-D-gluconate(3-) + NADPH <-> 6-phosphonatooxy-D-gluconate + NADP(+) in the intracellular. 6-phospho-D-gluconate:NADP+ 2-oxidoreductase (EC 1.1.1.43), encoded by MetaCyc_GH5H_3032_MONOMER. KEGG R02034.
- H(+) + 6-O-phosphono-D-glucono-1,5-lactone + NADPH <-> NADP(+) + beta-D-glucose 6-phosphate(2-) in the intracellular. D-glucose-6-phosphate:NADP+ 1-oxidoreductase (EC 1.1.1.49), encoded by Pjdr2_1111 or Pjdr2_2695 or MetaCyc_GH5H_1191_MONOMER or MetaCyc_GH5H_2781_MONOMER. KEGG R00835, R02736.
- CO(2) + 2-oxoglutarate + NADPH <-> NADP(+) + isocitrate(3-) in the intracellular. Isocitrate:NADP+ oxidoreductase (decarboxylating) (EC 1.1.1.42), encoded by Pjdr2_4472. KEGG R00267.
- H(+) + glutathione disulfide(2-) + NADPH <-> NADP(+) + 2 glutathione in the intracellular. glutathione:NADP+ oxidoreductase (EC 1.6.4.2, 1.8.1.7), encoded by MetaCyc_GH5H_3342_MONOMER. KEGG R00115.
- hydrogen peroxide + 2 glutathione <-> glutathione disulfide(2-) + 2 H2O in the intracellular. glutathione:hydrogen-peroxide oxidoreductase (EC 1.11.1.9), encoded by Pjdr2_0634 or Pjdr2_5882 or Pjdr2_5965 or MetaCyc_GH5H_675_MONOMER. KEGG R00274.
- lipid + glutathione disulfide(2-) + 2 H2O <-> alkyl hydroperoxide + 2 glutathione in the intracellular. glutathione:lipid-hydroperoxide oxidoreductase (EC 1.11.1.12), encoded by MetaCyc_GH5H_675_MONOMER. KEGG R03167.
- H2O + glutathione <-> L-cysteinylglycine + L-glutamate in the intracellular. glutathione gamma-glutamylaminopeptidase (EC 2.3.2.2, 3.4.11.4, 3.4.19.13), encoded by Pjdr2_5903. KEGG R00494.
- H(+) + an L-amino acid + glutathione <-> 5-L-glutamyl amino acid + L-cysteinylglycine in the intracellular. glutathione:L-amino-acid 5-glutamyltransferase (EC 2.3.2.2), encoded by Pjdr2_5903 or MetaCyc_GH5H_6026_MONOMER. KEGG R01262.
- H(+) + an L-amino acid + 5-oxo-L-prolinate <-> 5-L-glutamyl amino acid in the intracellular. (5-L-Glutamyl)-L-amino-acid 5-glutamyltransferase (cyclizing) (EC 2.3.2.4), no gene assigned. KEGG R03749.
- H2O + L-cysteinylglycine <-> glycine + L-cysteine zwitterion in the intracellular. L-cysteinylglycine dipeptidase (EC 3.4.11.1, 3.4.11.2, 3.4.11.23, 3.4.13.-, 3.4.13.18, 3.4.13.3), encoded by Pjdr2_1317 or MetaCyc_GH5H_1397_MONOMER. KEGG R00899.
- H2O + R-S-Cysteinylglycine <-> S-alkyl-L-cysteine + glycine in the intracellular. R04951 (EC 3.4.11.1, 3.4.11.2, 3.4.11.23, 3.4.13.-), encoded by Pjdr2_1317. KEGG R04951.
- H2O + R-S-Glutathione <-> H(+) + R-S-Cysteinylglycine + L-glutamate in the intracellular. (5-Glutamyl)-peptide:amino-acid 5-glutamyltransferase (EC 2.3.2.2), encoded by Pjdr2_5903. KEGG R03916.
- 2 H2O + ATP + 5-oxo-L-prolinate <-> H(+) + ADP + L-glutamate + phosphate in the intracellular. 5-oxo-L-proline amidohydrolase (ATP-hydrolysing) (EC 3.5.2.9), no gene assigned. KEGG R00251.
- H(+) + glutathionylspermidinium(2+) + ADP + phosphate <-> spermidine(3+) + ATP + glutathione in the intracellular. gamma-L-glutamyl-L-cysteinyl-glycine:spermidine ligase (ADP-forming) (EC 6.3.1.8, 6.3.1.9), encoded by Pjdr2_2187 or MetaCyc_GH5H_2272_MONOMER or MetaCyc_GH5H_4043_MONOMER. KEGG R01917.
- spermidine(3+) + glutathione <-> glutathionylspermidinium(2+) + H2O in the intracellular. gamma-L-glutamyl-L-cysteinyl-glycine:spermidine amidase (EC 3.5.1.-, 3.5.1.78), encoded by Pjdr2_2187. KEGG R01918.
- H(+) + spermidine(3+) + 5'-S-methyl-5'-thioadenosine <-> putrescine + S-adenosylmethioninaminium in the intracellular. S-adenosylmethioninamine:putrescine 3-aminopropyltransferase (EC 2.5.1.16), encoded by Pjdr2_0131 or MetaCyc_GH5H_142_MONOMER. KEGG R01920.
- H(+) + 5'-S-methyl-5'-thioadenosine + spermine(4+) <-> spermidine(3+) + S-adenosylmethioninaminium in the intracellular. S-adenosylmethioninamine:spermidine 3-aminopropyltransferase (EC 2.5.1.16, 2.5.1.22), encoded by Pjdr2_0131 or MetaCyc_GH5H_3297_MONOMER. KEGG R02869.
- H(+) + 5'-S-methyl-5'-thioadenosine + aminopropylcadaverine <-> S-adenosylmethioninaminium + cadaverine in the intracellular. S-adenosylmethioninamine:cadaverine 3-aminopropyltransferase (EC 2.5.1.16), encoded by Pjdr2_0131. KEGG R08359.